Organism: Escherichia coli APEC O1
Category: Metabolite Pathway / Metabolic
Propagated by homology from SMP0000848

## Description
The CoA biosynthesis requires compounds from two other pathways: aspartate metabolism and valine biosynthesis. It requires a Beta-Alanine and R-pantoate. The compound (R)-pantoate is generated in two reactions, as shown by the interaction of alpha-ketoisovaleric acid, 5,10 methylene-THF and water through a 3-methyl-2-oxobutanoate hydroxymethyltransferase resulting in a tetrahydrofolic acid and a 2-dehydropantoate. 2-dehydropantoate interacts with hydrogen through a NADPH driven acetohydroxy acid isomeroreductase resulting in the release of NADP and R-pantoate. On the other hand L-aspartic acid interacts with a hydrogen ion and gets decarboxylated through an Aspartate 1- decarboxylase resulting in a carbon dioxide and a Beta-alanine. Beta-alanine and R-pantoate interact with an ATP driven pantothenate synthetase resulting in pyrophosphate, AMP, hydrogen ion and pantothenic acid. Pantothenic acid is phosphorylated through a ATP-driven pantothenate kinase resulting in a ADP, a hydrogen ion and D-4'-Phosphopantothenate. The latter interacts with a CTP and a L-cysteine resulting in a fused 4'phosphopantothenoylcysteine decarboxylase and phosphopantothenoylcysteine synthetase resulting in a hydrogen ion, a pyrophosphate, a CMP and 4-phosphopantothenoylcysteine. The latter compound interacts with a hydrogen ion through a fused 4'-phosphopantothenoylcysteine decarboxylase and phosphopantothenoylcysteine synthetase resulting in the release of carbon dioxide and 4-phosphopantetheine. 4-phosphopantetheine reacts with ATP, hydrogen ion and an phosphopantetheine adenylyltransferase resulting in a release of pyrophosphate, and dephospho-CoA. Dephospho-CoA reacts with an ATP driven dephospho-CoA kinase resulting in a ADP , a hydrogen ion and a Coenzyme A. Dephospho-CoA also reacts with 2-(5''-triphosphoribosyl)-3'-dephosphocoenzyme-A synthase (citG) to form both adenine and 2'-(5-Triphosphoribosyl)-3'-dephospho-CoA. In this pathway, all enzymes are essential for the cell growth. Biosynthetic pathway for producing CoA is same for most organisms (with exception of differences in the functionality of involved enzymes). In plants, every step is catalyzed by monofunctional enzymes instead of biofunctional enzymes.

## References
PMID 8096212, PMID 8202364, PMID 9278503, PMID 16738553, PMID 10736170, PMID 3003115, PMID 1379743, PMID 8837478, PMID 1328157, PMID 1311303, PMID 3073109, PMID 7686882, PMID 17873050, PMID 2033061, PMID 8041620

Pathway: Pantothenate and CoA Biosynthesis (SMP0351977, PW357766)